Model Exported from COBRA Toolbox (duartetorreserick/Genome-scale_metabolic_reconstruction): superpathway of glycol metabolism and degradation
Organism: an organism or community that the file does not name
3 reactions and 5 genes.
The model file names no subsystems; reactions are grouped by the subsystem or pathway that their identifiers have in BiGG, VMH, KEGG or MetaCyc, so a group may be only a fragment of its pathway.

reaction | equation | compartment | EC | gene rule | PMID
(R)-Glycerate:NAD+ oxidoreductase | NAD+ + (R)-glycerate <-> H+ + NADH + tartronate semialdehyde | cytosol | 1.1.1.- | G_PHVUL.002G249900 [PHVUL.002G249900] or G_PHVUL.002G308500 [PHVUL.002G308500] | -
Glycolate dehydrogenase | glycolate + an oxidized electron carrier <-> a reduced two electron carrier + glyoxylate | cytosol | 1.1.99.14 | G_PHVUL.001G199000 [PHVUL.001G199000] | -
L-Malate glyoxylate-lyase (CoA-acetylating) | H2O + acetyl-CoA + glyoxylate -> H+ + CoA + (S)-malate | cytosol | 2.3.3.9 | G_PHVUL.003G209101 [PHVUL.003G209101] or G_PHVUL.003G209200 [PHVUL.003G209200] | -

Genes: G_PHVUL.002G249900, G_PHVUL.002G308500, G_PHVUL.003G209101, G_PHVUL.003G209200, G_PHVUL.001G199000